One subsystem of filtered-Reactions.tbl (DriesClose/Validation-PaRMMoSaHN), a genome-scale metabolic model of an organism or community that the file does not name: 15 reactions and 6 genes.

1. Adenosine:phosphate alpha-D-ribosyltransferase, EC 2.4.2.1
   Phosphate + Adenosine <-> Adenine + Ribose 1-phosphate  (cytosol)
   Genes: EABAIN_05330

2. AMP:diphosphate phospho-D-ribosyltransferase, EC 2.4.2.7
   PRPP + Adenine -> PPi + H+ + AMP  (cytosol)
   Genes: EABAIN_00100 or EABAIN_03250 or EABAIN_07840

3. Deoxyadenosine:orthophosphate ribosyltransferase, EC 2.4.2.1
   Phosphate + Deoxyadenosine <-> Adenine + deoxyribose-1-phosphate  (cytosol)
   Genes: EABAIN_05330

4. Deoxyguanosine:orthophosphate ribosyltransferase, EC 2.4.2.2, 2.4.2.4
   Phosphate + Deoxyguanosine <-> Guanine + deoxyribose-1-phosphate  (cytosol)
   Genes: EABAIN_05330 or EABAIN_07435

5. GMP:diphosphate 5-phospho-alpha-D-ribosyltransferase, EC 2.4.2.7
   PRPP + Guanine -> PPi + H+ + GMP  (cytosol)
   Genes: EABAIN_00100 or EABAIN_03250 or EABAIN_06105 or EABAIN_07840

6. guanosine:phosphate alpha-D-ribosyltransferase, EC 2.4.2.1
   Phosphate + Guanosine <-> Ribose 1-phosphate + Guanine  (cytosol)
   Genes: EABAIN_05330

7. inosine:phosphate alpha-D-ribosyltransferase, EC 2.4.2.1
   Phosphate + Inosine <-> Ribose 1-phosphate + HYXN  (cytosol)
   Genes: EABAIN_05330

8. Deoxyinosine:orthophosphate ribosyltransferase, EC 2.4.2.2, 2.4.2.4
   Phosphate + Deoxyinosine <-> HYXN + deoxyribose-1-phosphate  (cytosol)
   Genes: EABAIN_05330 or EABAIN_07435

9. deoxyuridine:orthophosphate 2-deoxy-D-ribosyltransferase, EC 2.4.2.2, 2.4.2.4
   Phosphate + Deoxyuridine <-> Uracil + deoxyribose-1-phosphate  (cytosol)
   Genes: EABAIN_05330 or EABAIN_07435

10. purine-nucleoside:phosphate ribosyltransferase, EC 2.4.2.1
   Phosphate + Nebularine <-> Ribose 1-phosphate + Purine  (cytosol)
   Genes: EABAIN_05330

11. N-Ribosylnicotinamide:orthophosphate ribosyltransferase, EC 2.4.2.1
   Phosphate + N-Ribosylnicotinamide -> H+ + Ribose 1-phosphate + Nicotinamide  (cytosol)
   Genes: EABAIN_05330

12. Nicotinate D-ribonucleoside:orthophosphate ribosyltransferase, EC 2.4.2.1
   Phosphate + Nicotinate D-ribonucleoside -> H+ + Ribose 1-phosphate + Niacin  (cytosol)
   Genes: EABAIN_05330

13. Xanthosine:orthophosphate ribosyltransferase, EC 2.4.2.1
   Phosphate + Xanthosine -> Ribose 1-phosphate + XAN  (cytosol)
   Genes: EABAIN_05330

14. 1-(5'-Phosphoribosyl)-5-amino-4-imidazolecarboxamide:pyrophosphate phosphoribosyltransferase, EC 2.4.2.7
   PRPP + 5-Amino-4-imidazolecarboxyamide -> PPi + H+ + AICAR  (cytosol)
   Genes: EABAIN_03250

15. adenine phosphoribosyltransferase, EC 2.4.2.7
   PPi + H+ + AICAR <-> PRPP + C04051  (cytosol)
   Genes: EABAIN_03250

Subsystem: adenine and adenosine salvage I